Pyruvate metabolism in Firmicutes bacterium CAG:240
Subsystem of 1263013.0 (lanl/friendlyNets), a genome-scale metabolic model of Firmicutes bacterium CAG:240. It holds 5 reactions and 5 genes.
The model file names no subsystems; reactions are grouped by the subsystem or pathway that their identifiers have in BiGG, VMH, KEGG or MetaCyc, so a group may be only a fragment of its pathway.

reaction | equation | compartment | EC | gene rule | PMID
oxaloacetate carboxy-lyase (pyruvate-forming) | Oxaloacetate + H+ → CO2 + Pyruvate | cytosol | 1.1.1.38, 1.1.1.40, 4.1.1.112 | CDB43984.1 | -
(S)-Lactate:ferricytochrome-c 2-oxidoreductase | 2 Cytochrome c3+ + L-Lactate ⇌ 2 Cytochrome c2+ + Pyruvate + 2 H+ | cytosol | 1.1.2.3 | CDB43501.1 | -
ATP:pyruvate,phosphate phosphotransferase | ATP + Phosphate + Pyruvate → PPi + AMP + Phosphoenolpyruvate + 2 H+ | cytosol | 2.7.9.1 | CDB43233.1 | -
(S)-Malate:NADP+ oxidoreductase(oxaloacetate-decarboxylating) | L-Malate + NADP → NADPH + CO2 + Pyruvate | cytosol | 1.1.1.40 | CDB42977.1 | -
(R)-S-Lactoylglutathione methylglyoxal-lyase (isomerizing) | (R)-S-Lactoylglutathione ⇌ GSH + 2-Oxopropanal | cytosol | 4.4.1.5 | CDB44469.1 | -

Genes: CDB43984.1, CDB43501.1, CDB43233.1, CDB42977.1, CDB44469.1